Peptidoglycan biosynthesis in Thermotoga maritima MSB8
Subsystem of Thermotoga_maritima_MSB8_SEED_model (Waschina/gapseqEval), a genome-scale metabolic model of Thermotoga maritima MSB8. It holds 6 reactions and 4 genes.
The model file names no subsystems; reactions are grouped by the subsystem or pathway that their identifiers have in BiGG, VMH, KEGG or MetaCyc, so a group may be only a fragment of its pathway.

1. Undecaprenyl-diphosphate phosphohydrolase, EC 3.6.1.27
   H2O + Bactoprenyl diphosphate → Phosphate + 2 H+ + Undecaprenylphosphate  (cytosol_0)
   Genes: fig|243274.17.peg.894

2. UDPMurAcoyl L Ala D gamma Glu L Lys D Ala D Ala undecaprenyl phosphate phospho N acetylmuramoyl pentapeptide transferase, EC 2.7.8.13
   Undecaprenylphosphate + UDPMurAc(oyl-L-Ala-D-gamma-Glu-L-Lys-D-Ala-D-Ala) ⇌ UMP + MurAc(oyl-L-Ala-D-gamma-Glu-L-Lys-D-Ala-D-Ala)-diphospho- undecaprenol  (cytosol_0)
   Genes: fig|243274.17.peg.232

3. UDP N acetylmuramoyl L alanyl gamma D glutamyl meso 2 6 diaminopimeloyl D alanyl D alanine undecaprenyl phosphate phospho N acetylmuramoyl pentapeptide transferase, EC 2.7.8.13
   Undecaprenylphosphate + UDP-N-acetylmuramoyl-L-alanyl-D-glutamyl-6-carboxy-L-lysyl-D-alanyl- D-alanine ⇌ UMP + Undecaprenyl-diphospho-N-acetylmuramoyl-L-alanyl-D-glutamyl-meso-2-6-diaminopimeloyl-D-alanyl-D-alanine  (cytosol_0)
   Genes: fig|243274.17.peg.232

4. UDP N acetyl D glucosamine undecaprenyl diphospho N acetylmuramoyl L alanyl gamma D glutamyl meso 2 6 diaminopimeloyl D alanyl D alanine 4 beta N acetylglucosaminlytransferase, EC 2.4.1.227
   UDP-N-acetylglucosamine + Undecaprenyl-diphospho-N-acetylmuramoyl-L-alanyl-D-glutamyl-meso-2-6-diaminopimeloyl-D-alanyl-D-alanine ⇌ UDP + Undecaprenyl-diphospho-N-acetylmuramoyl--N-acetylglucosamine-L-ala-D-glu-meso-2-6-diaminopimeloyl-D-ala-D-ala  (cytosol_0)
   Genes: fig|243274.17.peg.229

5. UDP N acetyl D glucosamine N acetyl alpha D muramyloyl L Ala gamma D Glu L Lys D Ala D Ala diphosphoundecaprenol 4 beta N acetylglucosaminlytransferase, EC 2.4.1.227
   UDP-N-acetylglucosamine + MurAc(oyl-L-Ala-D-gamma-Glu-L-Lys-D-Ala-D-Ala)-diphospho- undecaprenol ⇌ UDP + Undecaprenyl-diphospho-N-acetylmuramoyl-(N-acetylglucosamine)-L-alanyl-gamma-D-glutamyl-L-lysyl-D-alanyl-D-alanine  (cytosol_0)
   Genes: fig|243274.17.peg.229

6. Undecaprenyl diphospho N acetylmuramoyl N acetylglucosamine L alanyl gamma D glutamyl L lysyl D alanyl D alanine ammonia ligase ADP forming, EC 6.3.5.-
   ATP + NH3 + Undecaprenyl-diphospho-N-acetylmuramoyl-(N-acetylglucosamine)-L-alanyl-gamma-D-glutamyl-L-lysyl-D-alanyl-D-alanine → ADP + Phosphate + H+ + Undecaprenyl-diphospho-N-acetylmuramoyl-(N-acetylglucosamine)-L-alanyl-D-isoglutaminyl-L-lysyl-D-alanyl-D-alanine  (cytosol_0)
   Genes: fig|243274.17.peg.944

Genes: fig|243274.17.peg.229, fig|243274.17.peg.232, fig|243274.17.peg.944, fig|243274.17.peg.894